One subsystem of AGORA2 Staphylococcus epidermidis VCU109, a genome-scale metabolic model of Staphylococcus epidermidis VCU109, version 2.01: 120 reactions and 13 genes.

1. 2-methylpropionyl-ACPmalonyl-[acyl-carrier-protein] C-acyltransferase (decarboxylating), EC 2.3.1.41
   2-methylpropionyl-ACP,isobutyryl-ACP + proton + Malonyl-[acyl-carrier protein] → 4-methyl-3-oxo-pentanoyl-ACP + acyl carrier protein + Carbon dioxide  (cytosol)
   Genes: SEVCU107_RS00110 and SEVCU107_RS00115
   MetaNetX MNXR47568

2. 4-methyl-3-oxo-pentanoyl-ACPNADP+ oxidoreductase, EC 1.1.1.100
   4-methyl-3-oxo-pentanoyl-ACP + proton + Nicotinamide adenine dinucleotide phosphate - reduced ⇌ 4-methyl-3-hydroxy-pentanoyl-ACP + Nicotinamide adenine dinucleotide phosphate  (cytosol)
   Genes: SEVCU107_RS07085 or SEVCU107_RS04040
   MetaNetX MNXR27684

3. 3-methylbutanoyl-ACPmalonyl-[acyl-carrier-protein] C-acyltransferase (decarboxylating), EC 2.3.1.41
   3-methylbutanoyl-ACP,isovaleryl-ACP + proton + Malonyl-[acyl-carrier protein] → 5-methyl-3-oxo-hexanoyl-ACP + acyl carrier protein + Carbon dioxide  (cytosol)
   Genes: SEVCU107_RS00115 and SEVCU107_RS00110
   MetaNetX MNXR47561

4. 5-methyl-3-oxo-hexanoyl-ACPNADP+ oxidoreductase, EC 1.1.1.100
   5-methyl-3-oxo-hexanoyl-ACP + proton + Nicotinamide adenine dinucleotide phosphate - reduced ⇌ 5-methyl-3-hydroxy-hexanoyl-ACP + Nicotinamide adenine dinucleotide phosphate  (cytosol)
   Genes: SEVCU107_RS07085 or SEVCU107_RS04040
   MetaNetX MNXR27659

5. 5-methyl-3-hydroxy-hexanoyl-ACP hydro-lyase, EC 4.2.1.59
   5-methyl-3-hydroxy-hexanoyl-ACP → 5-methyl-trans-hex-2-enoyl-ACP + Water  (cytosol)
   MetaNetX MNXR27660

6. 5-methyl-trans-hex-2-enoyl-ACPNAD+ oxidoreductase (A-specific), EC 1.3.1.9
   5-methyl-trans-hex-2-enoyl-ACP + proton + Nicotinamide adenine dinucleotide - reduced → 5-methyl-hexanoyl-ACP + Nicotinamide adenine dinucleotide  (cytosol)
   Genes: SEVCU107_RS00405
   MetaNetX MNXR27713

7. 5-methyl-hexanoyl-ACPmalonyl-[acyl-carrier-protein] C-acyltransferase (decarboxylating), EC 2.3.1.41
   5-methyl-hexanoyl-ACP + proton + Malonyl-[acyl-carrier protein] → 7-methyl-3-oxo-octanoyl-ACP + acyl carrier protein + Carbon dioxide  (cytosol)
   Genes: SEVCU107_RS00110 and SEVCU107_RS00115
   MetaNetX MNXR47562

8. 7-methyl-3-oxo-octanoyl-ACPNADP+ oxidoreductase, EC 1.1.1.100
   7-methyl-3-oxo-octanoyl-ACP + proton + Nicotinamide adenine dinucleotide phosphate - reduced ⇌ 7-methyl-3-hydroxy-octanoyl-ACP + Nicotinamide adenine dinucleotide phosphate  (cytosol)
   Genes: SEVCU107_RS07085 or SEVCU107_RS04040
   MetaNetX MNXR27663

9. 7-methyl-3-hydroxy-octanoyl-ACP hydro-lyase, EC 4.2.1.59
   7-methyl-3-hydroxy-octanoyl-ACP → 7-methyl-trans-oct-2-enoyl-ACP + Water  (cytosol)
   MetaNetX MNXR27664

10. 7-methyl-trans-oct-2-enoyl-ACPNAD+ oxidoreductase (A-specific), EC 1.3.1.9
   7-methyl-trans-oct-2-enoyl-ACP + proton + Nicotinamide adenine dinucleotide - reduced → 7-methyl-octanoyl-ACP + Nicotinamide adenine dinucleotide  (cytosol)
   Genes: SEVCU107_RS00405
   MetaNetX MNXR27714

11. 7-methyl-octanoyl-ACPmalonyl-[acyl-carrier-protein] C-acyltransferase (decarboxylating), EC 2.3.1.41
   7-methyl-octanoyl-ACP + proton + Malonyl-[acyl-carrier protein] → 9-methyl-3-oxo-decanoyl-ACP + acyl carrier protein + Carbon dioxide  (cytosol)
   Genes: SEVCU107_RS00110 and SEVCU107_RS00115
   MetaNetX MNXR47563

12. 9-methyl-3-oxo-decanoyl-ACPNADP+ oxidoreductase, EC 1.1.1.100
   9-methyl-3-oxo-decanoyl-ACP + proton + Nicotinamide adenine dinucleotide phosphate - reduced ⇌ 9-methyl-3-hydroxy-decanoyl-ACP + Nicotinamide adenine dinucleotide phosphate  (cytosol)
   Genes: SEVCU107_RS04040 or SEVCU107_RS07085
   MetaNetX MNXR27667

13. 9-methyl-3-hydroxy-decanoyl-ACP hydro-lyase, EC 4.2.1.59
   9-methyl-3-hydroxy-decanoyl-ACP → 9-methyl-trans-dec-2-enoyl-ACP + Water  (cytosol)
   MetaNetX MNXR27668

14. 9-methyl-trans-dec-2-enoyl-ACPNAD+ oxidoreductase (A-specific), EC 1.3.1.9
   9-methyl-trans-dec-2-enoyl-ACP + proton + Nicotinamide adenine dinucleotide - reduced → 9-methyl-decanoyl-ACP + Nicotinamide adenine dinucleotide  (cytosol)
   Genes: SEVCU107_RS00405
   MetaNetX MNXR27715

15. 9-methyl-decanoyl-ACPmalonyl-[acyl-carrier-protein] C-acyltransferase (decarboxylating), EC 2.3.1.41
   9-methyl-decanoyl-ACP + proton + Malonyl-[acyl-carrier protein] → 11-methyl-3-oxo-dodecanoyl-ACP + acyl carrier protein + Carbon dioxide  (cytosol)
   Genes: SEVCU107_RS00110 and SEVCU107_RS00115
   MetaNetX MNXR47564

16. 11-methyl-3-oxo-dodecanoyl-ACPNADP+ oxidoreductase, EC 1.1.1.100
   11-methyl-3-oxo-dodecanoyl-ACP + proton + Nicotinamide adenine dinucleotide phosphate - reduced ⇌ 11-methyl-3-hydroxy-dodecanoyl-ACP + Nicotinamide adenine dinucleotide phosphate  (cytosol)
   Genes: SEVCU107_RS07085 or SEVCU107_RS04040
   MetaNetX MNXR27671

17. 11-methyl-3-hydroxy-dodecanoyl-ACP hydro-lyase, EC 4.2.1.59
   11-methyl-3-hydroxy-dodecanoyl-ACP → 11-methyl-trans-dodec-2-enoyl-ACP + Water  (cytosol)
   MetaNetX MNXR27672

18. 11-methyl-trans-dodec-2-enoyl-ACPNAD+ oxidoreductase (A-specific), EC 1.3.1.9
   11-methyl-trans-dodec-2-enoyl-ACP + proton + Nicotinamide adenine dinucleotide - reduced → 11-methyl-dodecanoyl-ACP + Nicotinamide adenine dinucleotide  (cytosol)
   Genes: SEVCU107_RS00405
   MetaNetX MNXR27716

19. 11-methyl-dodecanoyl-ACPmalonyl-[acyl-carrier-protein] C-acyltransferase (decarboxylating), EC 2.3.1.41
   11-methyl-dodecanoyl-ACP + proton + Malonyl-[acyl-carrier protein] → 13-methyl-3-oxo-tetra-decanoyl-ACP + acyl carrier protein + Carbon dioxide  (cytosol)
   Genes: SEVCU107_RS00110 and SEVCU107_RS00115
   MetaNetX MNXR47565

20. 13-methyl-3-oxo-tetra-decanoyl-ACPNADP+ oxidoreductase, EC 1.1.1.100
   13-methyl-3-oxo-tetra-decanoyl-ACP + proton + Nicotinamide adenine dinucleotide phosphate - reduced ⇌ 13-methyl-3-hydroxy-tetra-decanoyl-ACP + Nicotinamide adenine dinucleotide phosphate  (cytosol)
   Genes: SEVCU107_RS07085 or SEVCU107_RS04040
   MetaNetX MNXR27675

21. 13-methyl-3-hydroxy-tetra-decanoyl-ACP hydro-lyase, EC 4.2.1.59
   13-methyl-3-hydroxy-tetra-decanoyl-ACP → 13-methyl-trans-tetra-dec-2-enoyl-ACP + Water  (cytosol)
   MetaNetX MNXR27676

22. 13-methyl-trans-tetra-dec-2-enoyl-ACPNAD+ oxidoreductase (A-specific), EC 1.3.1.9
   13-methyl-trans-tetra-dec-2-enoyl-ACP + proton + Nicotinamide adenine dinucleotide - reduced → 13-methyl-tetra-decanoyl-ACP + Nicotinamide adenine dinucleotide  (cytosol)
   Genes: SEVCU107_RS00405
   MetaNetX MNXR27717

23. 13-methyl-tetra-decanoyl-ACPmalonyl-[acyl-carrier-protein] C-acyltransferase (decarboxylating), EC 2.3.1.41
   13-methyl-tetra-decanoyl-ACP + proton + Malonyl-[acyl-carrier protein] → 15-methyl-3-oxo-hexa-decanoyl-ACP + acyl carrier protein + Carbon dioxide  (cytosol)
   Genes: SEVCU107_RS00110 and SEVCU107_RS00115
   MetaNetX MNXR47566

24. 15-methyl-3-oxo-hexa-decanoyl-ACPNADP+ oxidoreductase, EC 1.1.1.100
   15-methyl-3-oxo-hexa-decanoyl-ACP + proton + Nicotinamide adenine dinucleotide phosphate - reduced ⇌ 15-methyl-3-hydroxy-hexa-decanoyl-ACP + Nicotinamide adenine dinucleotide phosphate  (cytosol)
   Genes: SEVCU107_RS04040 or SEVCU107_RS07085
   MetaNetX MNXR27679

25. 15-methyl-3-hydroxy-hexa-decanoyl-ACP hydro-lyase, EC 4.2.1.59
   15-methyl-3-hydroxy-hexa-decanoyl-ACP → 15-methyl-trans-hexa-dec-2-enoyl-ACP + Water  (cytosol)
   MetaNetX MNXR27680

26. 15-methyl-trans-hexa-dec-2-enoyl-ACPNAD+ oxidoreductase (A-specific), EC 1.3.1.9
   15-methyl-trans-hexa-dec-2-enoyl-ACP + proton + Nicotinamide adenine dinucleotide - reduced → 15-methyl-hexa-decanoyl-ACP + Nicotinamide adenine dinucleotide  (cytosol)
   Genes: SEVCU107_RS00405
   MetaNetX MNXR27718

27. 4-methyl-3-oxo-hexanoyl-ACPmalonyl-[acyl-carrier-protein] C-acyltransferase (decarboxylating), EC 2.3.1.41
   2-methylbutanoyl-ACP,2-methylbutyryl-ACP + proton + Malonyl-[acyl-carrier protein] → 4-methyl-3-oxo-hexanoyl-ACP + acyl carrier protein + Carbon dioxide  (cytosol)
   Genes: SEVCU107_RS00110 and SEVCU107_RS00115
   MetaNetX MNXR47554

28. 4-methyl-3-oxo-hexanoyl-ACPNADP+ oxidoreductase, EC 1.1.1.100
   4-methyl-3-oxo-hexanoyl-ACP + proton + Nicotinamide adenine dinucleotide phosphate - reduced ⇌ 4-methyl-3-hydroxy-hexanoyl-ACP + Nicotinamide adenine dinucleotide phosphate  (cytosol)
   Genes: SEVCU107_RS04040 or SEVCU107_RS07085
   MetaNetX MNXR27634

29. 4-methyl-3-hydroxy-hexanoyl-ACP hydro-lyase, EC 4.2.1.59
   4-methyl-3-hydroxy-hexanoyl-ACP → 4-methyl-trans-hex-2-enoyl-ACP + Water  (cytosol)
   MetaNetX MNXR27635

30. 4-methyl-trans-hex-2-enoyl-ACPNAD+ oxidoreductase (A-specific), EC 1.3.1.9
   4-methyl-trans-hex-2-enoyl-ACP + proton + Nicotinamide adenine dinucleotide - reduced → 4-methyl-hexanoyl-ACP + Nicotinamide adenine dinucleotide  (cytosol)
   Genes: SEVCU107_RS00405
   MetaNetX MNXR27707

31. 4-methyl-hexanoyl-ACPmalonyl-[acyl-carrier-protein] C-acyltransferase (decarboxylating), EC 2.3.1.41
   4-methyl-hexanoyl-ACP + proton + Malonyl-[acyl-carrier protein] → 6-methyl-3-oxo-octanoyl-ACP + acyl carrier protein + Carbon dioxide  (cytosol)
   Genes: SEVCU107_RS00115 and SEVCU107_RS00110
   MetaNetX MNXR47555

32. 6-methyl-3-oxo-octanoyl-ACPNADP+ oxidoreductase, EC 1.1.1.100
   6-methyl-3-oxo-octanoyl-ACP + proton + Nicotinamide adenine dinucleotide phosphate - reduced ⇌ 6-methyl-3-hydroxy-octanoyl-ACP + Nicotinamide adenine dinucleotide phosphate  (cytosol)
   Genes: SEVCU107_RS04040 or SEVCU107_RS07085
   MetaNetX MNXR27638

33. 6-methyl-3-hydroxy-octanoyl-ACP hydro-lyase, EC 4.2.1.59
   6-methyl-3-hydroxy-octanoyl-ACP → 6-methyl-trans-oct-2-enoyl-ACP + Water  (cytosol)
   MetaNetX MNXR27639

34. 6-methyl-trans-oct-2-enoyl-ACPNAD+ oxidoreductase (A-specific), EC 1.3.1.9
   6-methyl-trans-oct-2-enoyl-ACP + proton + Nicotinamide adenine dinucleotide - reduced → 6-methyl-octanoyl-ACP + Nicotinamide adenine dinucleotide  (cytosol)
   Genes: SEVCU107_RS00405
   MetaNetX MNXR27708

35. 6-methyl-octanoyl-ACPmalonyl-[acyl-carrier-protein] C-acyltransferase (decarboxylating), EC 2.3.1.41
   6-methyl-octanoyl-ACP + proton + Malonyl-[acyl-carrier protein] → 8-methyl-3-oxo-decanoyl-ACP + acyl carrier protein + Carbon dioxide  (cytosol)
   Genes: SEVCU107_RS00110 and SEVCU107_RS00115
   MetaNetX MNXR47556

36. 8-methyl-3-oxo-decanoyl-ACPNADP+ oxidoreductase, EC 1.1.1.100
   8-methyl-3-oxo-decanoyl-ACP + proton + Nicotinamide adenine dinucleotide phosphate - reduced ⇌ 8-methyl-3-hydroxy-decanoyl-ACP + Nicotinamide adenine dinucleotide phosphate  (cytosol)
   Genes: SEVCU107_RS07085 or SEVCU107_RS04040
   MetaNetX MNXR27642

37. 8-methyl-3-hydroxy-decanoyl-ACP hydro-lyase, EC 4.2.1.59
   8-methyl-3-hydroxy-decanoyl-ACP → 8-methyl-trans-dec-2-enoyl-ACP + Water  (cytosol)
   MetaNetX MNXR27643

38. 8-methyl-trans-dec-2-enoyl-ACPNAD+ oxidoreductase (A-specific), EC 1.3.1.9
   8-methyl-trans-dec-2-enoyl-ACP + proton + Nicotinamide adenine dinucleotide - reduced → 8-methyl-decanoyl-ACP + Nicotinamide adenine dinucleotide  (cytosol)
   Genes: SEVCU107_RS00405
   MetaNetX MNXR27709

39. 8-methyl-decanoyl-ACPmalonyl-[acyl-carrier-protein] C-acyltransferase (decarboxylating), EC 2.3.1.41
   8-methyl-decanoyl-ACP + proton + Malonyl-[acyl-carrier protein] → 10-methyl-3-oxo-dodecanoyl-ACP + acyl carrier protein + Carbon dioxide  (cytosol)
   Genes: SEVCU107_RS00110 and SEVCU107_RS00115
   MetaNetX MNXR47557

40. 10-methyl-3-oxo-dodecanoyl-ACPNADP+ oxidoreductase, EC 1.1.1.100
   10-methyl-3-oxo-dodecanoyl-ACP + proton + Nicotinamide adenine dinucleotide phosphate - reduced ⇌ 10-methyl-3-hydroxy-dodecanoyl-ACP + Nicotinamide adenine dinucleotide phosphate  (cytosol)
   Genes: SEVCU107_RS07085 or SEVCU107_RS04040
   MetaNetX MNXR27646

41. 10-methyl-3-hydroxy-dodecanoyl-ACP hydro-lyase, EC 4.2.1.59
   10-methyl-3-hydroxy-dodecanoyl-ACP → 10-methyl-trans-dodec-2-enoyl-ACP + Water  (cytosol)
   MetaNetX MNXR27647

42. 10-methyl-trans-dodec-2-enoyl-ACPNAD+ oxidoreductase (A-specific), EC 1.3.1.9
   10-methyl-trans-dodec-2-enoyl-ACP + proton + Nicotinamide adenine dinucleotide - reduced → 10-methyl-dodecanoyl-ACP + Nicotinamide adenine dinucleotide  (cytosol)
   Genes: SEVCU107_RS00405
   MetaNetX MNXR27710

43. 10-methyl-dodecanoyl-ACPmalonyl-[acyl-carrier-protein] C-acyltransferase (decarboxylating), EC 2.3.1.41
   10-methyl-dodecanoyl-ACP + proton + Malonyl-[acyl-carrier protein] → 12-methyl-3-oxo-tetra-decanoyl-ACP + acyl carrier protein + Carbon dioxide  (cytosol)
   Genes: SEVCU107_RS00115 and SEVCU107_RS00110
   MetaNetX MNXR47558

44. 12-methyl-3-oxo-tetra-decanoyl-ACPNADP+ oxidoreductase, EC 1.1.1.100
   12-methyl-3-oxo-tetra-decanoyl-ACP + proton + Nicotinamide adenine dinucleotide phosphate - reduced ⇌ 12-methyl-3-hydroxy-tetra-decanoyl-ACP + Nicotinamide adenine dinucleotide phosphate  (cytosol)
   Genes: SEVCU107_RS04040 or SEVCU107_RS07085
   MetaNetX MNXR27650

45. 12-methyl-3-hydroxy-tetra-decanoyl-ACP hydro-lyase, EC 4.2.1.59
   12-methyl-3-hydroxy-tetra-decanoyl-ACP → 12-methyl-trans-tetra-dec-2-enoyl-ACP + Water  (cytosol)
   MetaNetX MNXR27651

46. 12-methyl-trans-tetra-dec-2-enoyl-ACPNAD+ oxidoreductase (A-specific), EC 1.3.1.9
   12-methyl-trans-tetra-dec-2-enoyl-ACP + proton + Nicotinamide adenine dinucleotide - reduced → 12-methyl-tetra-decanoyl-ACP + Nicotinamide adenine dinucleotide  (cytosol)
   Genes: SEVCU107_RS00405
   MetaNetX MNXR27711

47. 12-methyl-tetra-decanoyl-ACPmalonyl-[acyl-carrier-protein] C-acyltransferase (decarboxylating), EC 2.3.1.41
   12-methyl-tetra-decanoyl-ACP + proton + Malonyl-[acyl-carrier protein] → 14-methyl-3-oxo-hexa-decanoyl-ACP + acyl carrier protein + Carbon dioxide  (cytosol)
   Genes: SEVCU107_RS00110 and SEVCU107_RS00115
   MetaNetX MNXR47559

48. 14-methyl-3-oxo-hexa-decanoyl-ACPNADP+ oxidoreductase, EC 1.1.1.100
   14-methyl-3-oxo-hexa-decanoyl-ACP + proton + Nicotinamide adenine dinucleotide phosphate - reduced ⇌ 14-methyl-3-hydroxy-hexa-decanoyl-ACP + Nicotinamide adenine dinucleotide phosphate  (cytosol)
   Genes: SEVCU107_RS04040 or SEVCU107_RS07085
   MetaNetX MNXR27654

49. 14-methyl-3-hydroxy-hexa-decanoyl-ACP hydro-lyase, EC 4.2.1.59
   14-methyl-3-hydroxy-hexa-decanoyl-ACP → 14-methyl-trans-hexa-dec-2-enoyl-ACP + Water  (cytosol)
   MetaNetX MNXR27655

50. 14-methyl-trans-hexa-dec-2-enoyl-ACPNAD+ oxidoreductase (A-specific), EC 1.3.1.9
   14-methyl-trans-hexa-dec-2-enoyl-ACP + proton + Nicotinamide adenine dinucleotide - reduced → 14-methyl-hexa-decanoyl-ACP + Nicotinamide adenine dinucleotide  (cytosol)
   Genes: SEVCU107_RS00405
   MetaNetX MNXR27712

51. 10-methyl-trans-undec-2-enoyl-ACPNAD+ oxidoreductase (A-specific), EC 1.3.1.9
   10-methyl-trans-undec-2-enoyl-ACP + proton + Nicotinamide adenine dinucleotide - reduced → 10-methyl-undecanoyl-ACP + Nicotinamide adenine dinucleotide  (cytosol)
   Genes: SEVCU107_RS00405
   MetaNetX MNXR27722

52. 10-methyl-undecanoyl-ACPmalonyl-[acyl-carrier-protein] C-acyltransferase (decarboxylating), EC 2.3.1.41
   10-methyl-undecanoyl-ACP + proton + Malonyl-[acyl-carrier protein] → 12-methyl-3-oxo-tridecanoyl-ACP + acyl carrier protein + Carbon dioxide  (cytosol)
   Genes: SEVCU107_RS00115 and SEVCU107_RS00110
   MetaNetX MNXR47572

53. 12-methyl-3-oxo-tridecanoyl-ACPNADP+ oxidoreductase, EC 1.1.1.100
   12-methyl-3-oxo-tridecanoyl-ACP + proton + Nicotinamide adenine dinucleotide phosphate - reduced ⇌ 12-methyl-3-hydroxy-tridecanoyl-ACP + Nicotinamide adenine dinucleotide phosphate  (cytosol)
   Genes: SEVCU107_RS04040 or SEVCU107_RS07085
   MetaNetX MNXR27700

54. 12-methyl-trans-tridec-2-enoyl-ACPNAD+ oxidoreductase (A-specific), EC 1.3.1.9
   12-methyl-trans-tridec-2-enoyl-ACP + proton + Nicotinamide adenine dinucleotide - reduced → 12-methyl-tridecanoyl-ACP + Nicotinamide adenine dinucleotide  (cytosol)
   Genes: SEVCU107_RS00405
   MetaNetX MNXR27723

55. 12-methyl-tridecanoyl-ACPmalonyl-[acyl-carrier-protein] C-acyltransferase (decarboxylating), EC 2.3.1.41
   12-methyl-tridecanoyl-ACP + proton + Malonyl-[acyl-carrier protein] → 14-methyl-3-oxo-pentadecanoyl-ACP + acyl carrier protein + Carbon dioxide  (cytosol)
   Genes: SEVCU107_RS00110 and SEVCU107_RS00115
   MetaNetX MNXR47573

56. 14-methyl-3-oxo-pentadecanoyl-ACPNADP+ oxidoreductase, EC 1.1.1.100
   14-methyl-3-oxo-pentadecanoyl-ACP + proton + Nicotinamide adenine dinucleotide phosphate - reduced ⇌ 14-methyl-3-hydroxy-pentadecanoyl-ACP + Nicotinamide adenine dinucleotide phosphate  (cytosol)
   Genes: SEVCU107_RS07085 or SEVCU107_RS04040
   MetaNetX MNXR27704

57. 14-methyl-trans-pentadec-2-enoyl-ACPNAD+ oxidoreductase (A-specific), EC 1.3.1.9
   14-methyl-trans-pentadec-2-enoyl-ACP + proton + Nicotinamide adenine dinucleotide - reduced → 14-methyl-pentadecanoyl-ACP + Nicotinamide adenine dinucleotide  (cytosol)
   Genes: SEVCU107_RS00405
   MetaNetX MNXR27724

58. 4-methyl-trans-pent-2-enoyl-ACPNAD+ oxidoreductase (A-specific), EC 1.3.1.9
   4-methyl-trans-pent-2-enoyl-ACP + proton + Nicotinamide adenine dinucleotide - reduced → 4-methyl-pentanoyl-ACP + Nicotinamide adenine dinucleotide  (cytosol)
   Genes: SEVCU107_RS00405
   MetaNetX MNXR27719

59. 4-methyl-pentanoyl-ACPmalonyl-[acyl-carrier-protein] C-acyltransferase (decarboxylating), EC 2.3.1.41
   4-methyl-pentanoyl-ACP + proton + Malonyl-[acyl-carrier protein] → 6-methyl-3-oxo-heptanoyl-ACP + acyl carrier protein + Carbon dioxide  (cytosol)
   Genes: SEVCU107_RS00115 and SEVCU107_RS00110
   MetaNetX MNXR47569

60. 6-methyl-3-oxo-heptanoyl-ACPNADP+ oxidoreductase, EC 1.1.1.100
   6-methyl-3-oxo-heptanoyl-ACP + proton + Nicotinamide adenine dinucleotide phosphate - reduced ⇌ 6-methyl-3-hydroxy-heptanoyl-ACP + Nicotinamide adenine dinucleotide phosphate  (cytosol)
   Genes: SEVCU107_RS04040 or SEVCU107_RS07085
   MetaNetX MNXR27688

61. 6-methyl-trans-hept-2-enoyl-ACPNAD+ oxidoreductase (A-specific), EC 1.3.1.9
   6-methyl-trans-hept-2-enoyl-ACP + proton + Nicotinamide adenine dinucleotide - reduced → 6-methyl-heptanoyl-ACP + Nicotinamide adenine dinucleotide  (cytosol)
   Genes: SEVCU107_RS00405
   MetaNetX MNXR27720

62. 6-methyl-heptanoyl-ACPmalonyl-[acyl-carrier-protein] C-acyltransferase (decarboxylating), EC 2.3.1.41
   6-methyl-heptanoyl-ACP + proton + Malonyl-[acyl-carrier protein] → 8-methyl-3-oxo-nonanoyl-ACP + acyl carrier protein + Carbon dioxide  (cytosol)
   Genes: SEVCU107_RS00115 and SEVCU107_RS00110
   MetaNetX MNXR47570

63. 8-methyl-3-oxo-nonanoyl-ACPNADP+ oxidoreductase, EC 1.1.1.100
   8-methyl-3-oxo-nonanoyl-ACP + proton + Nicotinamide adenine dinucleotide phosphate - reduced ⇌ 8-methyl-3-hydroxy-nonanoyl-ACP + Nicotinamide adenine dinucleotide phosphate  (cytosol)
   Genes: SEVCU107_RS04040 or SEVCU107_RS07085
   MetaNetX MNXR27692

64. 8-methyl-trans-non-2-enoyl-ACPNAD+ oxidoreductase (A-specific), EC 1.3.1.9
   8-methyl-trans-non-2-enoyl-ACP + proton + Nicotinamide adenine dinucleotide - reduced → 8-methyl-nonanoyl-ACP + Nicotinamide adenine dinucleotide  (cytosol)
   Genes: SEVCU107_RS00405
   MetaNetX MNXR27721

65. 8-methyl-nonanoyl-ACPmalonyl-[acyl-carrier-protein] C-acyltransferase (decarboxylating), EC 2.3.1.41
   8-methyl-nonanoyl-ACP + proton + Malonyl-[acyl-carrier protein] → 10-methyl-3-oxo-undecanoyl-ACP + acyl carrier protein + Carbon dioxide  (cytosol)
   Genes: SEVCU107_RS00110 and SEVCU107_RS00115
   MetaNetX MNXR47571

66. 10-methyl-3-oxo-undecanoyl-ACPNADP+ oxidoreductase, EC 1.1.1.100
   10-methyl-3-oxo-undecanoyl-ACP + proton + Nicotinamide adenine dinucleotide phosphate - reduced ⇌ 10-methyl-3-hydroxy-undecanoyl-ACP + Nicotinamide adenine dinucleotide phosphate  (cytosol)
   Genes: SEVCU107_RS07085 or SEVCU107_RS04040
   MetaNetX MNXR27696

67. 3-hydroxyacyl-CoA ((R)-3-hydroxybutanoyl-CoA), EC 4.2.1.55
   (R)-3-hydroxybutanoyl-CoA(4-) ⇌ crotonoyl-CoA(4-) + Water  (cytosol)
   Genes: SEVCU107_RS03670
   MetaNetX MNXR154

68. Fatty-Acid- Coenzyme A Ligase (Tetradecanoate), EC 6.2.1.3
   ATP + Coenzyme A + tetradecanoate (n-C14:0) → AMP + Diphosphate + Tetradecanoyl-CoA (n-C14:0CoA)  (cytosol)
   Genes: SEVCU107_RS03775 or EQW00_RS10915 or SEVCU107_RS04125

69. C160 Fatty Acid Activation, EC 6.2.1.3
   ATP + Coenzyme A + Hexadecanoate (n-C16:0) → AMP + Palmitoyl-CoA (n-C16:0CoA) + Diphosphate  (cytosol)
   Genes: SEVCU107_RS03775 or EQW00_RS10915 or SEVCU107_RS04125

70. Fatty-Acid- Coenzyme A Ligase (Hexadecenoate)
   ATP + Coenzyme A + Hexadecenoate (n-C16:1) ⇌ AMP + Hexadecenoyl-CoA (n-C16:1CoA) + Diphosphate  (cytosol)
   Genes: SEVCU107_RS03775 or SEVCU107_RS04125 or EQW00_RS10915
   MetaNetX MNXR99156

71. C180 Fatty Acid Activation, EC 6.2.1.3
   ATP + Coenzyme A + octadecanoate (n-C18:0) → AMP + Diphosphate + Stearoyl-CoA (n-C18:0CoA)  (cytosol)
   Genes: SEVCU107_RS03775 or SEVCU107_RS04125 or EQW00_RS10915

72. C181 Fatty Acid Activation, EC 6.2.1.3
   ATP + Coenzyme A + octadecenoate (n-C18:1) → AMP + Octadecenoyl-CoA (n-C18:1CoA) + Diphosphate  (cytosol)
   Genes: SEVCU107_RS03775 or SEVCU107_RS04125 or EQW00_RS10915

73. fatty-acid--CoA ligase (ANTEISO15), EC 6.2.1.3
   ATP + Coenzyme A + Fatty acid (Anteiso-C15:0) ⇌ fa4coa,Anteiso-C15:0 CoA Anteisopentadecanoyl-CoA + AMP + Diphosphate  (cytosol)
   Genes: SEVCU107_RS03775 or SEVCU107_RS04125 or EQW00_RS10915
   MetaNetX MNXR27602

74. fatty-acid--CoA ligase (ANTEISO17), EC 6.2.1.3
   ATP + Coenzyme A + Fatty acid (Anteiso-C17:0) ⇌ fa12coa,Anteiso-C17:0 CoA Anteisoheptadecanoyl-CoA + AMP + Diphosphate  (cytosol)
   Genes: EQW00_RS10915 or SEVCU107_RS04125 or SEVCU107_RS03775
   MetaNetX MNXR27605

75. fatty-acid--CoA ligase (ISO14), EC 6.2.1.3
   ATP + Coenzyme A + Fatty acid (Iso-C14:0) ⇌ AMP + fa1coa,Iso-C14:0 CoA Isotetradecanoyl-CoA + Diphosphate  (cytosol)
   Genes: SEVCU107_RS03775 or SEVCU107_RS04125 or EQW00_RS10915
   MetaNetX MNXR27601

76. fatty-acid--CoA ligase (ISO15), EC 6.2.1.3
   ATP + Coenzyme A + Fatty acid (Iso-C15:0) ⇌ AMP + fa3coa,Iso-C15:0 CoA Isopentadecanoyl-CoA + Diphosphate  (cytosol)
   Genes: SEVCU107_RS03775 or SEVCU107_RS04125 or EQW00_RS10915
   MetaNetX MNXR27603

77. fatty-acid--CoA ligase (ISO16), EC 6.2.1.3
   ATP + Coenzyme A + Fatty acid (iso-C16:0) ⇌ AMP + fa6coa,Iso-C16:0 CoA Isohexadecanoyl-CoA + Diphosphate  (cytosol)
   Genes: SEVCU107_RS03775 or SEVCU107_RS04125 or EQW00_RS10915
   MetaNetX MNXR27604

78. fatty-acid--CoA ligase (ISO17), EC 6.2.1.3
   ATP + Coenzyme A + Fatty acid (Iso-C17:0) ⇌ AMP + fa11coa, Iso-C17:0 CoA Isoheptadecanoyl-CoA + Diphosphate  (cytosol)
   Genes: SEVCU107_RS03775 or EQW00_RS10915 or SEVCU107_RS04125
   MetaNetX MNXR27606

79. 3-hydroxyacyl-CoA dehydrogenase (acetoacetyl-CoA), EC 1.1.1.35
   Acetoacetyl-CoA + proton + Nicotinamide adenine dinucleotide - reduced ⇌ (S)-3-hydroxybutanoyl-CoA(4-) + Nicotinamide adenine dinucleotide  (cytosol)
   Genes: ((SEVCU107_RS03665 or EQW00_RS03020 or SEVCU107_RS02275) and unknown gene) or (EQW00_RS03020 or SEVCU107_RS02275 or SEVCU107_RS03665)
   MetaNetX MNXR2899

80. 3-hydroxyacyl-CoA dehydrogenase (3-oxohexanoyl-CoA), EC 1.1.1.35
   3-Oxohexanoyl-CoA + proton + Nicotinamide adenine dinucleotide - reduced ⇌ (S)-3-Hydroxyhexanoyl-CoA + Nicotinamide adenine dinucleotide  (cytosol)
   Genes: (unknown gene and (SEVCU107_RS02275 or EQW00_RS03020 or SEVCU107_RS03665)) or (SEVCU107_RS02275 or EQW00_RS03020 or SEVCU107_RS03665)
   MetaNetX MNXR2901

81. 3-hydroxyacyl-CoA dehydrogenase (3-oxooctanoyl-CoA), EC 1.1.1.35
   3-Oxooctanoyl-CoA + proton + Nicotinamide adenine dinucleotide - reduced ⇌ (S)-3-Hydroxyoctanoyl-CoA + Nicotinamide adenine dinucleotide  (cytosol)
   Genes: (unknown gene and (SEVCU107_RS03665 or EQW00_RS03020 or SEVCU107_RS02275)) or (SEVCU107_RS03665 or EQW00_RS03020 or SEVCU107_RS02275)
   MetaNetX MNXR2902

82. 3-hydroxyacyl-CoA dehydrogenase (3-oxodecanoyl-CoA), EC 1.1.1.35
   3-Oxodecanoyl-CoA + proton + Nicotinamide adenine dinucleotide - reduced ⇌ (S)-3-Hydroxydecanoyl-CoA + Nicotinamide adenine dinucleotide  (cytosol)
   Genes: ((EQW00_RS03020 or SEVCU107_RS02275 or SEVCU107_RS03665) and unknown gene) or (SEVCU107_RS02275 or EQW00_RS03020 or SEVCU107_RS03665)
   MetaNetX MNXR2903

83. 3-hydroxyacyl-CoA dehydrogenase (3-oxododecanoyl-CoA), EC 1.1.1.35
   3-Oxododecanoyl-CoA + proton + Nicotinamide adenine dinucleotide - reduced ⇌ (S)-3-Hydroxydodecanoyl-CoA + Nicotinamide adenine dinucleotide  (cytosol)
   Genes: ((EQW00_RS03020 or SEVCU107_RS02275 or SEVCU107_RS03665) and unknown gene) or (SEVCU107_RS02275 or EQW00_RS03020 or SEVCU107_RS03665)
   MetaNetX MNXR2904

84. 3-hydroxyacyl-CoA dehydrogenase (3-oxotetradecanoyl-CoA), EC 1.1.1.35
   3-Oxotetradecanoyl-CoA + proton + Nicotinamide adenine dinucleotide - reduced ⇌ (S)-3-Hydroxytetradecanoyl-CoA + Nicotinamide adenine dinucleotide  (cytosol)
   Genes: ((SEVCU107_RS03665 or SEVCU107_RS02275 or EQW00_RS03020) and unknown gene) or (SEVCU107_RS02275 or EQW00_RS03020 or SEVCU107_RS03665)
   MetaNetX MNXR2905

85. 3-hydroxyacyl-CoA dehydrogenase (3-oxohexadecanoyl-CoA), EC 1.1.1.35
   3-oxopalmitoyl-CoA(4-) + proton + Nicotinamide adenine dinucleotide - reduced ⇌ (S)-3-Hydroxyhexadecanoyl-CoA + Nicotinamide adenine dinucleotide  (cytosol)
   Genes: (unknown gene and (SEVCU107_RS03665 or EQW00_RS03020 or SEVCU107_RS02275)) or (SEVCU107_RS03665 or SEVCU107_RS02275 or EQW00_RS03020)
   MetaNetX MNXR2906

86. 3-hydroxyacyl-CoA dehydrogenase (2-Methylacetoacetyl-CoA), EC 1.1.1.35
   (2S,3S)-3-hydroxy-2-methylbutanoyl-CoA(4-) + Nicotinamide adenine dinucleotide ⇌ 2-methylacetoacetyl-CoA(4-) + proton + Nicotinamide adenine dinucleotide - reduced  (cytosol)
   Genes: ((SEVCU107_RS03665 or EQW00_RS03020 or SEVCU107_RS02275) and unknown gene) or (SEVCU107_RS03665 or SEVCU107_RS02275 or EQW00_RS03020)
   MetaNetX MNXR2909

87. 3-hydroxyadipyl-CoA dehydrogenase (NADH), EC 1.1.1.35
   (3S)-3-Hydroxyadipyl-CoA + Nicotinamide adenine dinucleotide → proton + Nicotinamide adenine dinucleotide - reduced + 3-Oxoadipyl-CoA  (cytosol)
   Genes: (unknown gene and (SEVCU107_RS02275 or EQW00_RS03020 or SEVCU107_RS03665)) or (EQW00_RS03020 or SEVCU107_RS02275 or SEVCU107_RS03665)
   MetaNetX MNXR60328

88. beta-ketoacyl-ACP synthase, EC 2.3.1.41
   Acetyl-ACP + proton + Malonyl-[acyl-carrier protein] → acyl carrier protein + Acetoacetyl-ACP + Carbon dioxide  (cytosol)
   Genes: SEVCU107_RS00115 and SEVCU107_RS00110
   MetaNetX MNXR83172

89. 3-oxoacyl-[acyl-carrier-protein] reductase (n-C4:0), EC 1.1.1.100
   Acetoacetyl-ACP + proton + Nicotinamide adenine dinucleotide phosphate - reduced ⇌ (3R)-3-Hydroxyacyl-[acyl-carrier protein] + Nicotinamide adenine dinucleotide phosphate  (cytosol)
   Genes: SEVCU107_RS04040 or SEVCU107_RS07085
   MetaNetX MNXR74285

90. 3-hydroxyacyl-[acyl-carrier-protein] dehydratase (n-C4:0), EC 4.2.1.59
   (3R)-3-Hydroxyacyl-[acyl-carrier protein] → But-2-enoyl-[acyl-carrier protein] + Water  (cytosol)
   MetaNetX MNXR71008

91. enoyl-[acyl-carrier-protein] reductase (NADH) (n-C4:0), EC 1.3.1.9
   But-2-enoyl-[acyl-carrier protein] + proton + Nicotinamide adenine dinucleotide - reduced → Butyryl-ACP (n-C4:0ACP) + Nicotinamide adenine dinucleotide  (cytosol)
   Genes: SEVCU107_RS00405

92. 3-oxoacyl-[acyl-carrier-protein] synthase (n-C6:0), EC 2.3.1.41
   Butyryl-ACP (n-C4:0ACP) + proton + Malonyl-[acyl-carrier protein] → 3-Oxohexanoyl-[acyl-carrier protein] + acyl carrier protein + Carbon dioxide  (cytosol)
   Genes: SEVCU107_RS00115 and SEVCU107_RS00110
   MetaNetX MNXR81385

93. 3-oxoacyl-[acyl-carrier-protein] reductase (n-C6:0), EC 1.1.1.100
   3-Oxohexanoyl-[acyl-carrier protein] + proton + Nicotinamide adenine dinucleotide phosphate - reduced ⇌ (R)-3-Hydroxyhexanoyl-[acyl-carrier protein] + Nicotinamide adenine dinucleotide phosphate  (cytosol)
   Genes: SEVCU107_RS04040 or SEVCU107_RS07085
   MetaNetX MNXR68190

94. 3-hydroxyacyl-[acyl-carrier-protein] dehydratase (n-C6:0), EC 4.2.1.59
   (R)-3-Hydroxyhexanoyl-[acyl-carrier protein] → Water + trans-Hex-2-enoyl-[acyl-carrier protein]  (cytosol)
   MetaNetX MNXR68177

95. enoyl-[acyl-carrier-protein] reductase (NADH) (n-C6:0), EC 1.3.1.9
   proton + Nicotinamide adenine dinucleotide - reduced + trans-Hex-2-enoyl-[acyl-carrier protein] → Hexanoyl-ACP (n-C6:0ACP) + Nicotinamide adenine dinucleotide  (cytosol)
   Genes: SEVCU107_RS00405
   MetaNetX MNXR68780

96. 3-oxoacyl-[acyl-carrier-protein] synthase (n-C8:0), EC 2.3.1.41
   proton + Hexanoyl-ACP (n-C6:0ACP) + Malonyl-[acyl-carrier protein] → 3-Oxooctanoyl-[acyl-carrier protein] + acyl carrier protein + Carbon dioxide  (cytosol)
   Genes: SEVCU107_RS00110 and SEVCU107_RS00115
   MetaNetX MNXR81386

97. 3-oxoacyl-[acyl-carrier-protein] reductase (n-C8:0), EC 1.1.1.100
   3-Oxooctanoyl-[acyl-carrier protein] + proton + Nicotinamide adenine dinucleotide phosphate - reduced ⇌ (R)-3-Hydroxyoctanoyl-[acyl-carrier protein] + Nicotinamide adenine dinucleotide phosphate  (cytosol)
   Genes: SEVCU107_RS04040 or SEVCU107_RS07085
   MetaNetX MNXR68191

98. 3-hydroxyacyl-[acyl-carrier-protein] dehydratase (n-C8:0), EC 4.2.1.59
   (R)-3-Hydroxyoctanoyl-[acyl-carrier protein] → Water + trans-Oct-2-enoyl-[acyl-carrier protein]  (cytosol)
   MetaNetX MNXR68178

99. enoyl-[acyl-carrier-protein] reductase (NADH) (n-C8:0), EC 1.3.1.9
   proton + Nicotinamide adenine dinucleotide - reduced + trans-Oct-2-enoyl-[acyl-carrier protein] → Nicotinamide adenine dinucleotide + Octanoyl-ACP (n-C8:0ACP)  (cytosol)
   Genes: SEVCU107_RS00405
   MetaNetX MNXR68782

100. 3-oxoacyl-[acyl-carrier-protein] synthase (n-C10:0), EC 2.3.1.41
   proton + Malonyl-[acyl-carrier protein] + Octanoyl-ACP (n-C8:0ACP) → 3-Oxodecanoyl-[acyl-carrier protein] + acyl carrier protein + Carbon dioxide  (cytosol)
   Genes: SEVCU107_RS00115 and SEVCU107_RS00110
   MetaNetX MNXR81380

101. 3-oxoacyl-[acyl-carrier-protein] reductase (n-C10:0), EC 1.1.1.100
   3-Oxodecanoyl-[acyl-carrier protein] + proton + Nicotinamide adenine dinucleotide phosphate - reduced ⇌ (R)-3-Hydroxydecanoyl-[acyl-carrier protein] + Nicotinamide adenine dinucleotide phosphate  (cytosol)
   Genes: SEVCU107_RS07085 or SEVCU107_RS04040
   MetaNetX MNXR68183

102. 3-hydroxyacyl-[acyl-carrier-protein] dehydratase (n-C10:0), EC 4.2.1.59
   (R)-3-Hydroxydecanoyl-[acyl-carrier protein] → Water + trans-Dec-2-enoyl-[acyl-carrier protein]  (cytosol)
   MetaNetX MNXR68167

103. enoyl-[acyl-carrier-protein] reductase (NADH) (n-C10:0), EC 1.3.1.9
   proton + Nicotinamide adenine dinucleotide - reduced + trans-Dec-2-enoyl-[acyl-carrier protein] → Decanoyl-ACP (n-C10:0ACP) + Nicotinamide adenine dinucleotide  (cytosol)
   Genes: SEVCU107_RS00405
   MetaNetX MNXR68768

104. 3-oxoacyl-[acyl-carrier-protein] synthase (n-C12:0), EC 2.3.1.41
   Decanoyl-ACP (n-C10:0ACP) + proton + Malonyl-[acyl-carrier protein] → 3-Oxododecanoyl-[acyl-carrier protein] + acyl carrier protein + Carbon dioxide  (cytosol)
   Genes: SEVCU107_RS00110 and SEVCU107_RS00115
   MetaNetX MNXR81381

105. 3-oxoacyl-[acyl-carrier-protein] reductase (n-C12:0), EC 1.1.1.100
   3-Oxododecanoyl-[acyl-carrier protein] + proton + Nicotinamide adenine dinucleotide phosphate - reduced ⇌ (R)-3-Hydroxydodecanoyl-[acyl-carrier protein] + Nicotinamide adenine dinucleotide phosphate  (cytosol)
   Genes: SEVCU107_RS07085 or SEVCU107_RS04040
   MetaNetX MNXR68184

106. 3-hydroxyacyl-[acyl-carrier-protein] dehydratase (n-C12:0), EC 4.2.1.59
   (R)-3-Hydroxydodecanoyl-[acyl-carrier protein] → Water + trans-Dodec-2-enoyl-[acyl-carrier protein]  (cytosol)
   MetaNetX MNXR68168

107. enoyl-[acyl-carrier-protein] reductase (NADH) (n-C12:0), EC 1.3.1.9
   proton + Nicotinamide adenine dinucleotide - reduced + trans-Dodec-2-enoyl-[acyl-carrier protein] → Dodecanoyl-ACP (n-C12:0ACP) + Nicotinamide adenine dinucleotide  (cytosol)
   Genes: SEVCU107_RS00405
   MetaNetX MNXR68770

108. 3-oxoacyl-[acyl-carrier-protein] synthase (n-C14:0), EC 2.3.1.41
   Dodecanoyl-ACP (n-C12:0ACP) + proton + Malonyl-[acyl-carrier protein] → 3-Oxotetradecanoyl-[acyl-carrier protein] + acyl carrier protein + Carbon dioxide  (cytosol)
   Genes: SEVCU107_RS00115 and SEVCU107_RS00110
   MetaNetX MNXR81382

109. 3-oxoacyl-[acyl-carrier-protein] reductase (n-C14:0), EC 1.1.1.100
   3-Oxotetradecanoyl-[acyl-carrier protein] + proton + Nicotinamide adenine dinucleotide phosphate - reduced ⇌ (R)-3-Hydroxytetradecanoyl-[acyl-carrier protein] + Nicotinamide adenine dinucleotide phosphate  (cytosol)
   Genes: SEVCU107_RS07085 or SEVCU107_RS04040
   MetaNetX MNXR68185

110. 3-hydroxyacyl-[acyl-carrier-protein] dehydratase (n-C14:0), EC 4.2.1.59
   (R)-3-Hydroxytetradecanoyl-[acyl-carrier protein] → Water + trans-Tetradec-2-enoyl-[acyl-carrier protein]  (cytosol)
   MetaNetX MNXR68170

111. enoyl-[acyl-carrier-protein] reductase (NADH) (n-C14:0), EC 1.3.1.9
   proton + Nicotinamide adenine dinucleotide - reduced + trans-Tetradec-2-enoyl-[acyl-carrier protein] → Myristoyl-ACP (n-C14:0ACP) + Nicotinamide adenine dinucleotide  (cytosol)
   Genes: SEVCU107_RS00405
   MetaNetX MNXR68773

112. 3-oxoacyl-[acyl-carrier-protein] synthase (n-C16:0), EC 2.3.1.41
   proton + Malonyl-[acyl-carrier protein] + Myristoyl-ACP (n-C14:0ACP) → 3-Oxohexadecanoyl-[acyl-carrier protein] + acyl carrier protein + Carbon dioxide  (cytosol)
   Genes: SEVCU107_RS00110 and SEVCU107_RS00115
   MetaNetX MNXR81383

113. 3-oxoacyl-[acyl-carrier-protein] reductase (n-C16:0), EC 1.1.1.100
   3-Oxohexadecanoyl-[acyl-carrier protein] + proton + Nicotinamide adenine dinucleotide phosphate - reduced ⇌ R-3-hydroxypalmitoyl-[acyl-carrier protein] + Nicotinamide adenine dinucleotide phosphate  (cytosol)
   Genes: SEVCU107_RS04040 or SEVCU107_RS07085
   MetaNetX MNXR68186

114. 3-hydroxyacyl-[acyl-carrier-protein] dehydratase (n-C16:0), EC 4.2.1.59
   R-3-hydroxypalmitoyl-[acyl-carrier protein] → Water + trans-Hexadec-2-enoyl-[acyl-carrier protein]  (cytosol)
   MetaNetX MNXR68172

115. enoyl-[acyl-carrier-protein] reductase (NADH) (n-C16:0), EC 1.3.1.9
   proton + Nicotinamide adenine dinucleotide - reduced + trans-Hexadec-2-enoyl-[acyl-carrier protein] → Nicotinamide adenine dinucleotide + Palmitoyl-ACP (n-C16:0ACP)  (cytosol)
   Genes: SEVCU107_RS00405
   MetaNetX MNXR74372

116. 3-oxoacyl-[acyl-carrier-protein] synthase (n-C18:0), EC 2.3.1.41
   proton + Malonyl-[acyl-carrier protein] + Palmitoyl-ACP (n-C16:0ACP) → 3-Oxooctadecanoyl-[acyl-carrier protein] + acyl carrier protein + Carbon dioxide  (cytosol)
   Genes: SEVCU107_RS00115 and SEVCU107_RS00110
   MetaNetX MNXR79893

117. 3-oxoacyl-[acyl-carrier-protein] reductase (n-C18:0), EC 1.1.1.100
   3-Oxooctadecanoyl-[acyl-carrier protein] + proton + Nicotinamide adenine dinucleotide phosphate - reduced ⇌ (R)-3-Hydroxyoctadecanoyl-[acyl-carrier protein] + Nicotinamide adenine dinucleotide phosphate  (cytosol)
   Genes: SEVCU107_RS04040 or SEVCU107_RS07085
   MetaNetX MNXR27735

118. 3-hydroxyacyl-[acyl-carrier-protein] dehydratase (n-C18:0), EC 4.2.1.59
   (R)-3-Hydroxyoctadecanoyl-[acyl-carrier protein] → Water + trans-octadec-2-enoyl-[acyl-carrier protein]  (cytosol)
   MetaNetX MNXR27736

119. enoyl-[acyl-carrier-protein] reductase (NADH) (n-C18:0), EC 1.3.1.9
   proton + Nicotinamide adenine dinucleotide - reduced + trans-octadec-2-enoyl-[acyl-carrier protein] → Nicotinamide adenine dinucleotide + Octadecanoyl-ACP (n-C18:0ACP)  (cytosol)
   Genes: SEVCU107_RS00405
   MetaNetX MNXR27738

120. Palmitoyl Coenzyme A Hydrolase
   arachidyl coenzyme A + Water ⇌ arachidate + Coenzyme A + proton  (cytosol)
   Genes: WP_001831194.1
   MetaNetX MNXR103462

Subsystem: Fatty acid synthesis